One subsystem of Model Exported from COBRA Toolbox (emilpaulitz/PCM), a genome-scale metabolic model of an organism or community that the file does not name: 5926 reactions and 125 genes (part 1 of 223).

reaction | equation | compartment | EC | gene rule | PMID
ATPase | Adenosine 5-diphosphate [chloroplast] + Orthophosphate [chloroplast] + 4 H+, proton [thylakoidLumen] + 0.0328775 prot_G01633 [chloroplast] + 0.00481268 prot_G01750 [chloroplast] + 0.0162728 prot_G01762 [chloroplast] + 0.032 prot_G01770 [chloroplast] + 0.0149979 prot_P56759 [chloroplast] + 0.00568091 prot_P56760 [chloroplast] => H2O, water [chloroplast] + Adenosine 5-triphosphate [chloroplast] + 3 H+, proton [chloroplast] | several | 3.6.3.14 | ATTanz_1_CG10380 and ATTanz_1_CG10450 and ATTanz_1_CG10960 and ATTanz_1_CG10970 and AtCg00130 and AtCg00140 | -
ATPase (reversible) | H2O, water [chloroplast] + Adenosine 5-triphosphate [chloroplast] + 3 H+, proton [chloroplast] + 0.0328775 prot_G01633 [chloroplast] + 0.00481268 prot_G01750 [chloroplast] + 0.0162728 prot_G01762 [chloroplast] + 0.032 prot_G01770 [chloroplast] + 0.0149979 prot_P56759 [chloroplast] + 0.00568091 prot_P56760 [chloroplast] => Adenosine 5-diphosphate [chloroplast] + Orthophosphate [chloroplast] + 4 H+, proton [thylakoidLumen] | several | 3.6.3.14 | ATTanz_1_CG10380 and ATTanz_1_CG10450 and ATTanz_1_CG10960 and ATTanz_1_CG10970 and AtCg00130 and AtCg00140 | -
ATPase | Adenosine 5-diphosphate [chloroplast] + Orthophosphate [chloroplast] + 4 H+, proton [thylakoidLumen] + 0.0328775 prot_G01572 [chloroplast] + 0.032 prot_G01612 [chloroplast] + 0.0162728 prot_G01615 [chloroplast] + 0.00481268 prot_G01750 [chloroplast] + 0.0149979 prot_P56759 [chloroplast] + 0.00568091 prot_P56760 [chloroplast] => H2O, water [chloroplast] + Adenosine 5-triphosphate [chloroplast] + 3 H+, proton [chloroplast] | several | 3.6.3.14 | ATTanz_1_CG10370 and ATTanz_1_CG10460 and ATTanz_1_CG10870 and ATTanz_1_CG10960 and AtCg00130 and AtCg00140 | -
ATPase (reversible) | H2O, water [chloroplast] + Adenosine 5-triphosphate [chloroplast] + 3 H+, proton [chloroplast] + 0.0328775 prot_G01572 [chloroplast] + 0.032 prot_G01612 [chloroplast] + 0.0162728 prot_G01615 [chloroplast] + 0.00481268 prot_G01750 [chloroplast] + 0.0149979 prot_P56759 [chloroplast] + 0.00568091 prot_P56760 [chloroplast] => Adenosine 5-diphosphate [chloroplast] + Orthophosphate [chloroplast] + 4 H+, proton [thylakoidLumen] | several | 3.6.3.14 | ATTanz_1_CG10370 and ATTanz_1_CG10460 and ATTanz_1_CG10870 and ATTanz_1_CG10960 and AtCg00130 and AtCg00140 | -
ATPase | Adenosine 5-diphosphate [chloroplast] + Orthophosphate [chloroplast] + 4 H+, proton [thylakoidLumen] + 0.0162728 prot_G01615 [chloroplast] + 0.032 prot_G01637 [chloroplast] + 0.0328775 prot_G01681 [chloroplast] + 0.00481268 prot_G01750 [chloroplast] + 0.0149979 prot_P56759 [chloroplast] + 0.00568091 prot_P56760 [chloroplast] => H2O, water [chloroplast] + Adenosine 5-triphosphate [chloroplast] + 3 H+, proton [chloroplast] | several | 3.6.3.14 | ATTanz_1_CG10200 and ATTanz_1_CG10460 and ATTanz_1_CG10780 and ATTanz_1_CG10960 and AtCg00130 and AtCg00140 | -
ATPase (reversible) | H2O, water [chloroplast] + Adenosine 5-triphosphate [chloroplast] + 3 H+, proton [chloroplast] + 0.0162728 prot_G01615 [chloroplast] + 0.032 prot_G01637 [chloroplast] + 0.0328775 prot_G01681 [chloroplast] + 0.00481268 prot_G01750 [chloroplast] + 0.0149979 prot_P56759 [chloroplast] + 0.00568091 prot_P56760 [chloroplast] => Adenosine 5-diphosphate [chloroplast] + Orthophosphate [chloroplast] + 4 H+, proton [thylakoidLumen] | several | 3.6.3.14 | ATTanz_1_CG10200 and ATTanz_1_CG10460 and ATTanz_1_CG10780 and ATTanz_1_CG10960 and AtCg00130 and AtCg00140 | -
ATPase | Adenosine 5-diphosphate [chloroplast] + Orthophosphate [chloroplast] + 4 H+, proton [thylakoidLumen] + 0.0162728 prot_G01615 [chloroplast] + 0.0328775 prot_G01681 [chloroplast] + 0.00481268 prot_G01687 [chloroplast] + 0.032 prot_G01770 [chloroplast] + 0.0149979 prot_P56759 [chloroplast] + 0.00568091 prot_P56760 [chloroplast] => H2O, water [chloroplast] + Adenosine 5-triphosphate [chloroplast] + 3 H+, proton [chloroplast] | several | 3.6.3.14 | ATTanz_1_CG10200 and ATTanz_1_CG10460 and ATTanz_1_CG10770 and ATTanz_1_CG10970 and AtCg00130 and AtCg00140 | -
ATPase (reversible) | H2O, water [chloroplast] + Adenosine 5-triphosphate [chloroplast] + 3 H+, proton [chloroplast] + 0.0162728 prot_G01615 [chloroplast] + 0.0328775 prot_G01681 [chloroplast] + 0.00481268 prot_G01687 [chloroplast] + 0.032 prot_G01770 [chloroplast] + 0.0149979 prot_P56759 [chloroplast] + 0.00568091 prot_P56760 [chloroplast] => Adenosine 5-diphosphate [chloroplast] + Orthophosphate [chloroplast] + 4 H+, proton [thylakoidLumen] | several | 3.6.3.14 | ATTanz_1_CG10200 and ATTanz_1_CG10460 and ATTanz_1_CG10770 and ATTanz_1_CG10970 and AtCg00130 and AtCg00140 | -
ATPase | Adenosine 5-diphosphate [chloroplast] + Orthophosphate [chloroplast] + 4 H+, proton [thylakoidLumen] + 0.0328775 prot_G01572 [chloroplast] + 0.032 prot_G01637 [chloroplast] + 0.00481268 prot_G01660 [chloroplast] + 0.0162728 prot_G01762 [chloroplast] + 0.0149979 prot_P56759 [chloroplast] + 0.00568091 prot_P56760 [chloroplast] => H2O, water [chloroplast] + Adenosine 5-triphosphate [chloroplast] + 3 H+, proton [chloroplast] | several | 3.6.3.14 | ATTanz_1_CG10370 and ATTanz_1_CG10380 and ATTanz_1_CG10780 and ATTanz_1_CG10860 and AtCg00130 and AtCg00140 | -
ATPase (reversible) | H2O, water [chloroplast] + Adenosine 5-triphosphate [chloroplast] + 3 H+, proton [chloroplast] + 0.0328775 prot_G01572 [chloroplast] + 0.032 prot_G01637 [chloroplast] + 0.00481268 prot_G01660 [chloroplast] + 0.0162728 prot_G01762 [chloroplast] + 0.0149979 prot_P56759 [chloroplast] + 0.00568091 prot_P56760 [chloroplast] => Adenosine 5-diphosphate [chloroplast] + Orthophosphate [chloroplast] + 4 H+, proton [thylakoidLumen] | several | 3.6.3.14 | ATTanz_1_CG10370 and ATTanz_1_CG10380 and ATTanz_1_CG10780 and ATTanz_1_CG10860 and AtCg00130 and AtCg00140 | -
ATPase | Adenosine 5-diphosphate [chloroplast] + Orthophosphate [chloroplast] + 4 H+, proton [thylakoidLumen] + 0.0328775 prot_G01572 [chloroplast] + 0.032 prot_G01612 [chloroplast] + 0.00481268 prot_G01687 [chloroplast] + 0.0162728 prot_G01762 [chloroplast] + 0.0149979 prot_P56759 [chloroplast] + 0.00568091 prot_P56760 [chloroplast] => H2O, water [chloroplast] + Adenosine 5-triphosphate [chloroplast] + 3 H+, proton [chloroplast] | several | 3.6.3.14 | ATTanz_1_CG10370 and ATTanz_1_CG10380 and ATTanz_1_CG10770 and ATTanz_1_CG10870 and AtCg00130 and AtCg00140 | -
ATPase (reversible) | H2O, water [chloroplast] + Adenosine 5-triphosphate [chloroplast] + 3 H+, proton [chloroplast] + 0.0328775 prot_G01572 [chloroplast] + 0.032 prot_G01612 [chloroplast] + 0.00481268 prot_G01687 [chloroplast] + 0.0162728 prot_G01762 [chloroplast] + 0.0149979 prot_P56759 [chloroplast] + 0.00568091 prot_P56760 [chloroplast] => Adenosine 5-diphosphate [chloroplast] + Orthophosphate [chloroplast] + 4 H+, proton [thylakoidLumen] | several | 3.6.3.14 | ATTanz_1_CG10370 and ATTanz_1_CG10380 and ATTanz_1_CG10770 and ATTanz_1_CG10870 and AtCg00130 and AtCg00140 | -
ATPase | Adenosine 5-diphosphate [chloroplast] + Orthophosphate [chloroplast] + 4 H+, proton [thylakoidLumen] + 0.032 prot_G01612 [chloroplast] + 0.0328775 prot_G01633 [chloroplast] + 0.00481268 prot_G01660 [chloroplast] + 0.0162728 prot_G01766 [chloroplast] + 0.0149979 prot_P56759 [chloroplast] + 0.00568091 prot_P56760 [chloroplast] => H2O, water [chloroplast] + Adenosine 5-triphosphate [chloroplast] + 3 H+, proton [chloroplast] | several | 3.6.3.14 | ATTanz_1_CG10210 and ATTanz_1_CG10450 and ATTanz_1_CG10860 and ATTanz_1_CG10870 and AtCg00130 and AtCg00140 | -
ATPase (reversible) | H2O, water [chloroplast] + Adenosine 5-triphosphate [chloroplast] + 3 H+, proton [chloroplast] + 0.032 prot_G01612 [chloroplast] + 0.0328775 prot_G01633 [chloroplast] + 0.00481268 prot_G01660 [chloroplast] + 0.0162728 prot_G01766 [chloroplast] + 0.0149979 prot_P56759 [chloroplast] + 0.00568091 prot_P56760 [chloroplast] => Adenosine 5-diphosphate [chloroplast] + Orthophosphate [chloroplast] + 4 H+, proton [thylakoidLumen] | several | 3.6.3.14 | ATTanz_1_CG10210 and ATTanz_1_CG10450 and ATTanz_1_CG10860 and ATTanz_1_CG10870 and AtCg00130 and AtCg00140 | -
ATPase | Adenosine 5-diphosphate [chloroplast] + Orthophosphate [chloroplast] + 4 H+, proton [thylakoidLumen] + 0.032 prot_G01612 [chloroplast] + 0.0162728 prot_G01615 [chloroplast] + 0.00481268 prot_G01660 [chloroplast] + 0.0328775 prot_G01681 [chloroplast] + 0.0149979 prot_P56759 [chloroplast] + 0.00568091 prot_P56760 [chloroplast] => H2O, water [chloroplast] + Adenosine 5-triphosphate [chloroplast] + 3 H+, proton [chloroplast] | several | 3.6.3.14 | ATTanz_1_CG10200 and ATTanz_1_CG10460 and ATTanz_1_CG10860 and ATTanz_1_CG10870 and AtCg00130 and AtCg00140 | -
ATPase (reversible) | H2O, water [chloroplast] + Adenosine 5-triphosphate [chloroplast] + 3 H+, proton [chloroplast] + 0.032 prot_G01612 [chloroplast] + 0.0162728 prot_G01615 [chloroplast] + 0.00481268 prot_G01660 [chloroplast] + 0.0328775 prot_G01681 [chloroplast] + 0.0149979 prot_P56759 [chloroplast] + 0.00568091 prot_P56760 [chloroplast] => Adenosine 5-diphosphate [chloroplast] + Orthophosphate [chloroplast] + 4 H+, proton [thylakoidLumen] | several | 3.6.3.14 | ATTanz_1_CG10200 and ATTanz_1_CG10460 and ATTanz_1_CG10860 and ATTanz_1_CG10870 and AtCg00130 and AtCg00140 | -
ATPase | Adenosine 5-diphosphate [chloroplast] + Orthophosphate [chloroplast] + 4 H+, proton [thylakoidLumen] + 0.0328775 prot_G01633 [chloroplast] + 0.032 prot_G01637 [chloroplast] + 0.00481268 prot_G01687 [chloroplast] + 0.0162728 prot_G01762 [chloroplast] + 0.0149979 prot_P56759 [chloroplast] + 0.00568091 prot_P56760 [chloroplast] => H2O, water [chloroplast] + Adenosine 5-triphosphate [chloroplast] + 3 H+, proton [chloroplast] | several | 3.6.3.14 | ATTanz_1_CG10380 and ATTanz_1_CG10450 and ATTanz_1_CG10770 and ATTanz_1_CG10780 and AtCg00130 and AtCg00140 | -
ATPase (reversible) | H2O, water [chloroplast] + Adenosine 5-triphosphate [chloroplast] + 3 H+, proton [chloroplast] + 0.0328775 prot_G01633 [chloroplast] + 0.032 prot_G01637 [chloroplast] + 0.00481268 prot_G01687 [chloroplast] + 0.0162728 prot_G01762 [chloroplast] + 0.0149979 prot_P56759 [chloroplast] + 0.00568091 prot_P56760 [chloroplast] => Adenosine 5-diphosphate [chloroplast] + Orthophosphate [chloroplast] + 4 H+, proton [thylakoidLumen] | several | 3.6.3.14 | ATTanz_1_CG10380 and ATTanz_1_CG10450 and ATTanz_1_CG10770 and ATTanz_1_CG10780 and AtCg00130 and AtCg00140 | -
ATPase | Adenosine 5-diphosphate [chloroplast] + Orthophosphate [chloroplast] + 4 H+, proton [thylakoidLumen] + 0.0328775 prot_G01572 [chloroplast] + 0.0162728 prot_G01615 [chloroplast] + 0.032 prot_G01637 [chloroplast] + 0.00481268 prot_G01687 [chloroplast] + 0.0149979 prot_P56759 [chloroplast] + 0.00568091 prot_P56760 [chloroplast] => H2O, water [chloroplast] + Adenosine 5-triphosphate [chloroplast] + 3 H+, proton [chloroplast] | several | 3.6.3.14 | ATTanz_1_CG10370 and ATTanz_1_CG10460 and ATTanz_1_CG10770 and ATTanz_1_CG10780 and AtCg00130 and AtCg00140 | -
ATPase (reversible) | H2O, water [chloroplast] + Adenosine 5-triphosphate [chloroplast] + 3 H+, proton [chloroplast] + 0.0328775 prot_G01572 [chloroplast] + 0.0162728 prot_G01615 [chloroplast] + 0.032 prot_G01637 [chloroplast] + 0.00481268 prot_G01687 [chloroplast] + 0.0149979 prot_P56759 [chloroplast] + 0.00568091 prot_P56760 [chloroplast] => Adenosine 5-diphosphate [chloroplast] + Orthophosphate [chloroplast] + 4 H+, proton [thylakoidLumen] | several | 3.6.3.14 | ATTanz_1_CG10370 and ATTanz_1_CG10460 and ATTanz_1_CG10770 and ATTanz_1_CG10780 and AtCg00130 and AtCg00140 | -
ATPase | Adenosine 5-diphosphate [chloroplast] + Orthophosphate [chloroplast] + 4 H+, proton [thylakoidLumen] + 0.0328775 prot_G01572 [chloroplast] + 0.00481268 prot_G01750 [chloroplast] + 0.0162728 prot_G01762 [chloroplast] + 0.032 prot_G01773 [chloroplast] + 0.0149979 prot_P56759 [chloroplast] + 0.00568091 prot_P56760 [chloroplast] => H2O, water [chloroplast] + Adenosine 5-triphosphate [chloroplast] + 3 H+, proton [chloroplast] | several | 3.6.3.14 | ATTanz_1_CG10370 and ATTanz_1_CG10380 and ATTanz_1_CG10670 and ATTanz_1_CG10960 and AtCg00130 and AtCg00140 | -
ATPase (reversible) | H2O, water [chloroplast] + Adenosine 5-triphosphate [chloroplast] + 3 H+, proton [chloroplast] + 0.0328775 prot_G01572 [chloroplast] + 0.00481268 prot_G01750 [chloroplast] + 0.0162728 prot_G01762 [chloroplast] + 0.032 prot_G01773 [chloroplast] + 0.0149979 prot_P56759 [chloroplast] + 0.00568091 prot_P56760 [chloroplast] => Adenosine 5-diphosphate [chloroplast] + Orthophosphate [chloroplast] + 4 H+, proton [thylakoidLumen] | several | 3.6.3.14 | ATTanz_1_CG10370 and ATTanz_1_CG10380 and ATTanz_1_CG10670 and ATTanz_1_CG10960 and AtCg00130 and AtCg00140 | -
ATPase | Adenosine 5-diphosphate [chloroplast] + Orthophosphate [chloroplast] + 4 H+, proton [thylakoidLumen] + 0.0328775 prot_G01572 [chloroplast] + 0.00481268 prot_G01758 [chloroplast] + 0.0162728 prot_G01762 [chloroplast] + 0.032 prot_G01770 [chloroplast] + 0.0149979 prot_P56759 [chloroplast] + 0.00568091 prot_P56760 [chloroplast] => H2O, water [chloroplast] + Adenosine 5-triphosphate [chloroplast] + 3 H+, proton [chloroplast] | several | 3.6.3.14 | ATTanz_1_CG10370 and ATTanz_1_CG10380 and ATTanz_1_CG10660 and ATTanz_1_CG10970 and AtCg00130 and AtCg00140 | -
ATPase (reversible) | H2O, water [chloroplast] + Adenosine 5-triphosphate [chloroplast] + 3 H+, proton [chloroplast] + 0.0328775 prot_G01572 [chloroplast] + 0.00481268 prot_G01758 [chloroplast] + 0.0162728 prot_G01762 [chloroplast] + 0.032 prot_G01770 [chloroplast] + 0.0149979 prot_P56759 [chloroplast] + 0.00568091 prot_P56760 [chloroplast] => Adenosine 5-diphosphate [chloroplast] + Orthophosphate [chloroplast] + 4 H+, proton [thylakoidLumen] | several | 3.6.3.14 | ATTanz_1_CG10370 and ATTanz_1_CG10380 and ATTanz_1_CG10660 and ATTanz_1_CG10970 and AtCg00130 and AtCg00140 | -
ATPase | Adenosine 5-diphosphate [chloroplast] + Orthophosphate [chloroplast] + 4 H+, proton [thylakoidLumen] + 0.0328775 prot_G01572 [chloroplast] + 0.0162728 prot_G01615 [chloroplast] + 0.00481268 prot_G01660 [chloroplast] + 0.032 prot_G01770 [chloroplast] + 0.0149979 prot_P56759 [chloroplast] + 0.00568091 prot_P56760 [chloroplast] => H2O, water [chloroplast] + Adenosine 5-triphosphate [chloroplast] + 3 H+, proton [chloroplast] | several | 3.6.3.14 | ATTanz_1_CG10370 and ATTanz_1_CG10460 and ATTanz_1_CG10860 and ATTanz_1_CG10970 and AtCg00130 and AtCg00140 | -
ATPase (reversible) | H2O, water [chloroplast] + Adenosine 5-triphosphate [chloroplast] + 3 H+, proton [chloroplast] + 0.0328775 prot_G01572 [chloroplast] + 0.0162728 prot_G01615 [chloroplast] + 0.00481268 prot_G01660 [chloroplast] + 0.032 prot_G01770 [chloroplast] + 0.0149979 prot_P56759 [chloroplast] + 0.00568091 prot_P56760 [chloroplast] => Adenosine 5-diphosphate [chloroplast] + Orthophosphate [chloroplast] + 4 H+, proton [thylakoidLumen] | several | 3.6.3.14 | ATTanz_1_CG10370 and ATTanz_1_CG10460 and ATTanz_1_CG10860 and ATTanz_1_CG10970 and AtCg00130 and AtCg00140 | -
ATPase | Adenosine 5-diphosphate [chloroplast] + Orthophosphate [chloroplast] + 4 H+, proton [thylakoidLumen] + 0.032 prot_G01637 [chloroplast] + 0.0328775 prot_G01661 [chloroplast] + 0.00481268 prot_G01750 [chloroplast] + 0.0162728 prot_G01781 [chloroplast] + 0.0149979 prot_P56759 [chloroplast] + 0.00568091 prot_P56760 [chloroplast] => H2O, water [chloroplast] + Adenosine 5-triphosphate [chloroplast] + 3 H+, proton [chloroplast] | several | 3.6.3.14 | ATTanz_1_CG10310 and ATTanz_1_CG10320 and ATTanz_1_CG10780 and ATTanz_1_CG10960 and AtCg00130 and AtCg00140 | -
ATPase (reversible) | H2O, water [chloroplast] + Adenosine 5-triphosphate [chloroplast] + 3 H+, proton [chloroplast] + 0.032 prot_G01637 [chloroplast] + 0.0328775 prot_G01661 [chloroplast] + 0.00481268 prot_G01750 [chloroplast] + 0.0162728 prot_G01781 [chloroplast] + 0.0149979 prot_P56759 [chloroplast] + 0.00568091 prot_P56760 [chloroplast] => Adenosine 5-diphosphate [chloroplast] + Orthophosphate [chloroplast] + 4 H+, proton [thylakoidLumen] | several | 3.6.3.14 | ATTanz_1_CG10310 and ATTanz_1_CG10320 and ATTanz_1_CG10780 and ATTanz_1_CG10960 and AtCg00130 and AtCg00140 | -
ATPase | Adenosine 5-diphosphate [chloroplast] + Orthophosphate [chloroplast] + 4 H+, proton [thylakoidLumen] + 0.0328775 prot_G01661 [chloroplast] + 0.00481268 prot_G01687 [chloroplast] + 0.032 prot_G01770 [chloroplast] + 0.0162728 prot_G01781 [chloroplast] + 0.0149979 prot_P56759 [chloroplast] + 0.00568091 prot_P56760 [chloroplast] => H2O, water [chloroplast] + Adenosine 5-triphosphate [chloroplast] + 3 H+, proton [chloroplast] | several | 3.6.3.14 | ATTanz_1_CG10310 and ATTanz_1_CG10320 and ATTanz_1_CG10770 and ATTanz_1_CG10970 and AtCg00130 and AtCg00140 | -
ATPase (reversible) | H2O, water [chloroplast] + Adenosine 5-triphosphate [chloroplast] + 3 H+, proton [chloroplast] + 0.0328775 prot_G01661 [chloroplast] + 0.00481268 prot_G01687 [chloroplast] + 0.032 prot_G01770 [chloroplast] + 0.0162728 prot_G01781 [chloroplast] + 0.0149979 prot_P56759 [chloroplast] + 0.00568091 prot_P56760 [chloroplast] => Adenosine 5-diphosphate [chloroplast] + Orthophosphate [chloroplast] + 4 H+, proton [thylakoidLumen] | several | 3.6.3.14 | ATTanz_1_CG10310 and ATTanz_1_CG10320 and ATTanz_1_CG10770 and ATTanz_1_CG10970 and AtCg00130 and AtCg00140 | -
ATPase | Adenosine 5-diphosphate [chloroplast] + Orthophosphate [chloroplast] + 4 H+, proton [thylakoidLumen] + 0.0328775 prot_G01661 [chloroplast] + 0.00481268 prot_G01750 [chloroplast] + 0.032 prot_G01770 [chloroplast] + 0.0162728 prot_G01787 [chloroplast] + 0.0149979 prot_P56759 [chloroplast] + 0.00568091 prot_P56760 [chloroplast] => H2O, water [chloroplast] + Adenosine 5-triphosphate [chloroplast] + 3 H+, proton [chloroplast] | several | 3.6.3.14 | ATTanz_1_CG10130 and ATTanz_1_CG10310 and ATTanz_1_CG10960 and ATTanz_1_CG10970 and AtCg00130 and AtCg00140 | -
ATPase (reversible) | H2O, water [chloroplast] + Adenosine 5-triphosphate [chloroplast] + 3 H+, proton [chloroplast] + 0.0328775 prot_G01661 [chloroplast] + 0.00481268 prot_G01750 [chloroplast] + 0.032 prot_G01770 [chloroplast] + 0.0162728 prot_G01787 [chloroplast] + 0.0149979 prot_P56759 [chloroplast] + 0.00568091 prot_P56760 [chloroplast] => Adenosine 5-diphosphate [chloroplast] + Orthophosphate [chloroplast] + 4 H+, proton [thylakoidLumen] | several | 3.6.3.14 | ATTanz_1_CG10130 and ATTanz_1_CG10310 and ATTanz_1_CG10960 and ATTanz_1_CG10970 and AtCg00130 and AtCg00140 | -
ATPase | Adenosine 5-diphosphate [chloroplast] + Orthophosphate [chloroplast] + 4 H+, proton [thylakoidLumen] + 0.0328775 prot_G01680 [chloroplast] + 0.00481268 prot_G01750 [chloroplast] + 0.032 prot_G01770 [chloroplast] + 0.0162728 prot_G01781 [chloroplast] + 0.0149979 prot_P56759 [chloroplast] + 0.00568091 prot_P56760 [chloroplast] => H2O, water [chloroplast] + Adenosine 5-triphosphate [chloroplast] + 3 H+, proton [chloroplast] | several | 3.6.3.14 | ATTanz_1_CG10120 and ATTanz_1_CG10320 and ATTanz_1_CG10960 and ATTanz_1_CG10970 and AtCg00130 and AtCg00140 | -
ATPase (reversible) | H2O, water [chloroplast] + Adenosine 5-triphosphate [chloroplast] + 3 H+, proton [chloroplast] + 0.0328775 prot_G01680 [chloroplast] + 0.00481268 prot_G01750 [chloroplast] + 0.032 prot_G01770 [chloroplast] + 0.0162728 prot_G01781 [chloroplast] + 0.0149979 prot_P56759 [chloroplast] + 0.00568091 prot_P56760 [chloroplast] => Adenosine 5-diphosphate [chloroplast] + Orthophosphate [chloroplast] + 4 H+, proton [thylakoidLumen] | several | 3.6.3.14 | ATTanz_1_CG10120 and ATTanz_1_CG10320 and ATTanz_1_CG10960 and ATTanz_1_CG10970 and AtCg00130 and AtCg00140 | -
ATPase | Adenosine 5-diphosphate [chloroplast] + Orthophosphate [chloroplast] + 4 H+, proton [thylakoidLumen] + 0.0328775 prot_G01633 [chloroplast] + 0.00481268 prot_G01660 [chloroplast] + 0.0162728 prot_G01762 [chloroplast] + 0.032 prot_G01773 [chloroplast] + 0.0149979 prot_P56759 [chloroplast] + 0.00568091 prot_P56760 [chloroplast] => H2O, water [chloroplast] + Adenosine 5-triphosphate [chloroplast] + 3 H+, proton [chloroplast] | several | 3.6.3.14 | ATTanz_1_CG10380 and ATTanz_1_CG10450 and ATTanz_1_CG10670 and ATTanz_1_CG10860 and AtCg00130 and AtCg00140 | -
ATPase (reversible) | H2O, water [chloroplast] + Adenosine 5-triphosphate [chloroplast] + 3 H+, proton [chloroplast] + 0.0328775 prot_G01633 [chloroplast] + 0.00481268 prot_G01660 [chloroplast] + 0.0162728 prot_G01762 [chloroplast] + 0.032 prot_G01773 [chloroplast] + 0.0149979 prot_P56759 [chloroplast] + 0.00568091 prot_P56760 [chloroplast] => Adenosine 5-diphosphate [chloroplast] + Orthophosphate [chloroplast] + 4 H+, proton [thylakoidLumen] | several | 3.6.3.14 | ATTanz_1_CG10380 and ATTanz_1_CG10450 and ATTanz_1_CG10670 and ATTanz_1_CG10860 and AtCg00130 and AtCg00140 | -
ATPase | Adenosine 5-diphosphate [chloroplast] + Orthophosphate [chloroplast] + 4 H+, proton [thylakoidLumen] + 0.032 prot_G01612 [chloroplast] + 0.0328775 prot_G01633 [chloroplast] + 0.00481268 prot_G01758 [chloroplast] + 0.0162728 prot_G01762 [chloroplast] + 0.0149979 prot_P56759 [chloroplast] + 0.00568091 prot_P56760 [chloroplast] => H2O, water [chloroplast] + Adenosine 5-triphosphate [chloroplast] + 3 H+, proton [chloroplast] | several | 3.6.3.14 | ATTanz_1_CG10380 and ATTanz_1_CG10450 and ATTanz_1_CG10660 and ATTanz_1_CG10870 and AtCg00130 and AtCg00140 | -
ATPase (reversible) | H2O, water [chloroplast] + Adenosine 5-triphosphate [chloroplast] + 3 H+, proton [chloroplast] + 0.032 prot_G01612 [chloroplast] + 0.0328775 prot_G01633 [chloroplast] + 0.00481268 prot_G01758 [chloroplast] + 0.0162728 prot_G01762 [chloroplast] + 0.0149979 prot_P56759 [chloroplast] + 0.00568091 prot_P56760 [chloroplast] => Adenosine 5-diphosphate [chloroplast] + Orthophosphate [chloroplast] + 4 H+, proton [thylakoidLumen] | several | 3.6.3.14 | ATTanz_1_CG10380 and ATTanz_1_CG10450 and ATTanz_1_CG10660 and ATTanz_1_CG10870 and AtCg00130 and AtCg00140 | -
ATPase | Adenosine 5-diphosphate [chloroplast] + Orthophosphate [chloroplast] + 4 H+, proton [thylakoidLumen] + 0.0328775 prot_G01572 [chloroplast] + 0.0162728 prot_G01615 [chloroplast] + 0.00481268 prot_G01660 [chloroplast] + 0.032 prot_G01773 [chloroplast] + 0.0149979 prot_P56759 [chloroplast] + 0.00568091 prot_P56760 [chloroplast] => H2O, water [chloroplast] + Adenosine 5-triphosphate [chloroplast] + 3 H+, proton [chloroplast] | several | 3.6.3.14 | ATTanz_1_CG10370 and ATTanz_1_CG10460 and ATTanz_1_CG10670 and ATTanz_1_CG10860 and AtCg00130 and AtCg00140 | -
ATPase (reversible) | H2O, water [chloroplast] + Adenosine 5-triphosphate [chloroplast] + 3 H+, proton [chloroplast] + 0.0328775 prot_G01572 [chloroplast] + 0.0162728 prot_G01615 [chloroplast] + 0.00481268 prot_G01660 [chloroplast] + 0.032 prot_G01773 [chloroplast] + 0.0149979 prot_P56759 [chloroplast] + 0.00568091 prot_P56760 [chloroplast] => Adenosine 5-diphosphate [chloroplast] + Orthophosphate [chloroplast] + 4 H+, proton [thylakoidLumen] | several | 3.6.3.14 | ATTanz_1_CG10370 and ATTanz_1_CG10460 and ATTanz_1_CG10670 and ATTanz_1_CG10860 and AtCg00130 and AtCg00140 | -
ATPase | Adenosine 5-diphosphate [chloroplast] + Orthophosphate [chloroplast] + 4 H+, proton [thylakoidLumen] + 0.0328775 prot_G01572 [chloroplast] + 0.032 prot_G01612 [chloroplast] + 0.0162728 prot_G01615 [chloroplast] + 0.00481268 prot_G01758 [chloroplast] + 0.0149979 prot_P56759 [chloroplast] + 0.00568091 prot_P56760 [chloroplast] => H2O, water [chloroplast] + Adenosine 5-triphosphate [chloroplast] + 3 H+, proton [chloroplast] | several | 3.6.3.14 | ATTanz_1_CG10370 and ATTanz_1_CG10460 and ATTanz_1_CG10660 and ATTanz_1_CG10870 and AtCg00130 and AtCg00140 | -
ATPase (reversible) | H2O, water [chloroplast] + Adenosine 5-triphosphate [chloroplast] + 3 H+, proton [chloroplast] + 0.0328775 prot_G01572 [chloroplast] + 0.032 prot_G01612 [chloroplast] + 0.0162728 prot_G01615 [chloroplast] + 0.00481268 prot_G01758 [chloroplast] + 0.0149979 prot_P56759 [chloroplast] + 0.00568091 prot_P56760 [chloroplast] => Adenosine 5-diphosphate [chloroplast] + Orthophosphate [chloroplast] + 4 H+, proton [thylakoidLumen] | several | 3.6.3.14 | ATTanz_1_CG10370 and ATTanz_1_CG10460 and ATTanz_1_CG10660 and ATTanz_1_CG10870 and AtCg00130 and AtCg00140 | -
ATPase | Adenosine 5-diphosphate [chloroplast] + Orthophosphate [chloroplast] + 4 H+, proton [thylakoidLumen] + 0.032 prot_G01612 [chloroplast] + 0.00481268 prot_G01660 [chloroplast] + 0.0328775 prot_G01661 [chloroplast] + 0.0162728 prot_G01781 [chloroplast] + 0.0149979 prot_P56759 [chloroplast] + 0.00568091 prot_P56760 [chloroplast] => H2O, water [chloroplast] + Adenosine 5-triphosphate [chloroplast] + 3 H+, proton [chloroplast] | several | 3.6.3.14 | ATTanz_1_CG10310 and ATTanz_1_CG10320 and ATTanz_1_CG10860 and ATTanz_1_CG10870 and AtCg00130 and AtCg00140 | -
ATPase (reversible) | H2O, water [chloroplast] + Adenosine 5-triphosphate [chloroplast] + 3 H+, proton [chloroplast] + 0.032 prot_G01612 [chloroplast] + 0.00481268 prot_G01660 [chloroplast] + 0.0328775 prot_G01661 [chloroplast] + 0.0162728 prot_G01781 [chloroplast] + 0.0149979 prot_P56759 [chloroplast] + 0.00568091 prot_P56760 [chloroplast] => Adenosine 5-diphosphate [chloroplast] + Orthophosphate [chloroplast] + 4 H+, proton [thylakoidLumen] | several | 3.6.3.14 | ATTanz_1_CG10310 and ATTanz_1_CG10320 and ATTanz_1_CG10860 and ATTanz_1_CG10870 and AtCg00130 and AtCg00140 | -
ATPase | Adenosine 5-diphosphate [chloroplast] + Orthophosphate [chloroplast] + 4 H+, proton [thylakoidLumen] + 0.0328775 prot_G01572 [chloroplast] + 0.0162728 prot_G01651 [chloroplast] + 0.00481268 prot_G01750 [chloroplast] + 0.032 prot_G01770 [chloroplast] + 0.0149979 prot_P56759 [chloroplast] + 0.00568091 prot_P56760 [chloroplast] => H2O, water [chloroplast] + Adenosine 5-triphosphate [chloroplast] + 3 H+, proton [chloroplast] | several | 3.6.3.14 | ATTanz_1_CG10060 and ATTanz_1_CG10370 and ATTanz_1_CG10960 and ATTanz_1_CG10970 and AtCg00130 and AtCg00140 | -
ATPase (reversible) | H2O, water [chloroplast] + Adenosine 5-triphosphate [chloroplast] + 3 H+, proton [chloroplast] + 0.0328775 prot_G01572 [chloroplast] + 0.0162728 prot_G01651 [chloroplast] + 0.00481268 prot_G01750 [chloroplast] + 0.032 prot_G01770 [chloroplast] + 0.0149979 prot_P56759 [chloroplast] + 0.00568091 prot_P56760 [chloroplast] => Adenosine 5-diphosphate [chloroplast] + Orthophosphate [chloroplast] + 4 H+, proton [thylakoidLumen] | several | 3.6.3.14 | ATTanz_1_CG10060 and ATTanz_1_CG10370 and ATTanz_1_CG10960 and ATTanz_1_CG10970 and AtCg00130 and AtCg00140 | -
ATPase | Adenosine 5-diphosphate [chloroplast] + Orthophosphate [chloroplast] + 4 H+, proton [thylakoidLumen] + 0.0162728 prot_G01615 [chloroplast] + 0.0328775 prot_G01633 [chloroplast] + 0.032 prot_G01637 [chloroplast] + 0.00481268 prot_G01750 [chloroplast] + 0.0149979 prot_P56759 [chloroplast] + 0.00568091 prot_P56760 [chloroplast] => H2O, water [chloroplast] + Adenosine 5-triphosphate [chloroplast] + 3 H+, proton [chloroplast] | several | 3.6.3.14 | ATTanz_1_CG10450 and ATTanz_1_CG10460 and ATTanz_1_CG10780 and ATTanz_1_CG10960 and AtCg00130 and AtCg00140 | -
ATPase (reversible) | H2O, water [chloroplast] + Adenosine 5-triphosphate [chloroplast] + 3 H+, proton [chloroplast] + 0.0162728 prot_G01615 [chloroplast] + 0.0328775 prot_G01633 [chloroplast] + 0.032 prot_G01637 [chloroplast] + 0.00481268 prot_G01750 [chloroplast] + 0.0149979 prot_P56759 [chloroplast] + 0.00568091 prot_P56760 [chloroplast] => Adenosine 5-diphosphate [chloroplast] + Orthophosphate [chloroplast] + 4 H+, proton [thylakoidLumen] | several | 3.6.3.14 | ATTanz_1_CG10450 and ATTanz_1_CG10460 and ATTanz_1_CG10780 and ATTanz_1_CG10960 and AtCg00130 and AtCg00140 | -
ATPase | Adenosine 5-diphosphate [chloroplast] + Orthophosphate [chloroplast] + 4 H+, proton [thylakoidLumen] + 0.0328775 prot_G01645 [chloroplast] + 0.00481268 prot_G01750 [chloroplast] + 0.0162728 prot_G01762 [chloroplast] + 0.032 prot_G01770 [chloroplast] + 0.0149979 prot_P56759 [chloroplast] + 0.00568091 prot_P56760 [chloroplast] => H2O, water [chloroplast] + Adenosine 5-triphosphate [chloroplast] + 3 H+, proton [chloroplast] | several | 3.6.3.14 | ATTanz_1_CG10050 and ATTanz_1_CG10380 and ATTanz_1_CG10960 and ATTanz_1_CG10970 and AtCg00130 and AtCg00140 | -
ATPase (reversible) | H2O, water [chloroplast] + Adenosine 5-triphosphate [chloroplast] + 3 H+, proton [chloroplast] + 0.0328775 prot_G01645 [chloroplast] + 0.00481268 prot_G01750 [chloroplast] + 0.0162728 prot_G01762 [chloroplast] + 0.032 prot_G01770 [chloroplast] + 0.0149979 prot_P56759 [chloroplast] + 0.00568091 prot_P56760 [chloroplast] => Adenosine 5-diphosphate [chloroplast] + Orthophosphate [chloroplast] + 4 H+, proton [thylakoidLumen] | several | 3.6.3.14 | ATTanz_1_CG10050 and ATTanz_1_CG10380 and ATTanz_1_CG10960 and ATTanz_1_CG10970 and AtCg00130 and AtCg00140 | -
ATPase | Adenosine 5-diphosphate [chloroplast] + Orthophosphate [chloroplast] + 4 H+, proton [thylakoidLumen] + 0.0162728 prot_G01615 [chloroplast] + 0.0328775 prot_G01633 [chloroplast] + 0.00481268 prot_G01687 [chloroplast] + 0.032 prot_G01773 [chloroplast] + 0.0149979 prot_P56759 [chloroplast] + 0.00568091 prot_P56760 [chloroplast] => H2O, water [chloroplast] + Adenosine 5-triphosphate [chloroplast] + 3 H+, proton [chloroplast] | several | 3.6.3.14 | ATTanz_1_CG10450 and ATTanz_1_CG10460 and ATTanz_1_CG10670 and ATTanz_1_CG10770 and AtCg00130 and AtCg00140 | -
ATPase (reversible) | H2O, water [chloroplast] + Adenosine 5-triphosphate [chloroplast] + 3 H+, proton [chloroplast] + 0.0162728 prot_G01615 [chloroplast] + 0.0328775 prot_G01633 [chloroplast] + 0.00481268 prot_G01687 [chloroplast] + 0.032 prot_G01773 [chloroplast] + 0.0149979 prot_P56759 [chloroplast] + 0.00568091 prot_P56760 [chloroplast] => Adenosine 5-diphosphate [chloroplast] + Orthophosphate [chloroplast] + 4 H+, proton [thylakoidLumen] | several | 3.6.3.14 | ATTanz_1_CG10450 and ATTanz_1_CG10460 and ATTanz_1_CG10670 and ATTanz_1_CG10770 and AtCg00130 and AtCg00140 | -
ATPase | Adenosine 5-diphosphate [chloroplast] + Orthophosphate [chloroplast] + 4 H+, proton [thylakoidLumen] + 0.0162728 prot_G01615 [chloroplast] + 0.0328775 prot_G01633 [chloroplast] + 0.032 prot_G01637 [chloroplast] + 0.00481268 prot_G01758 [chloroplast] + 0.0149979 prot_P56759 [chloroplast] + 0.00568091 prot_P56760 [chloroplast] => H2O, water [chloroplast] + Adenosine 5-triphosphate [chloroplast] + 3 H+, proton [chloroplast] | several | 3.6.3.14 | ATTanz_1_CG10450 and ATTanz_1_CG10460 and ATTanz_1_CG10660 and ATTanz_1_CG10780 and AtCg00130 and AtCg00140 | -
ATPase (reversible) | H2O, water [chloroplast] + Adenosine 5-triphosphate [chloroplast] + 3 H+, proton [chloroplast] + 0.0162728 prot_G01615 [chloroplast] + 0.0328775 prot_G01633 [chloroplast] + 0.032 prot_G01637 [chloroplast] + 0.00481268 prot_G01758 [chloroplast] + 0.0149979 prot_P56759 [chloroplast] + 0.00568091 prot_P56760 [chloroplast] => Adenosine 5-diphosphate [chloroplast] + Orthophosphate [chloroplast] + 4 H+, proton [thylakoidLumen] | several | 3.6.3.14 | ATTanz_1_CG10450 and ATTanz_1_CG10460 and ATTanz_1_CG10660 and ATTanz_1_CG10780 and AtCg00130 and AtCg00140 | -
ATPase | Adenosine 5-diphosphate [chloroplast] + Orthophosphate [chloroplast] + 4 H+, proton [thylakoidLumen] + 0.032 prot_G01612 [chloroplast] + 0.0328775 prot_G01661 [chloroplast] + 0.00481268 prot_G01750 [chloroplast] + 0.0162728 prot_G01766 [chloroplast] + 0.0149979 prot_P56759 [chloroplast] + 0.00568091 prot_P56760 [chloroplast] => H2O, water [chloroplast] + Adenosine 5-triphosphate [chloroplast] + 3 H+, proton [chloroplast] | several | 3.6.3.14 | ATTanz_1_CG10210 and ATTanz_1_CG10310 and ATTanz_1_CG10870 and ATTanz_1_CG10960 and AtCg00130 and AtCg00140 | -
ATPase (reversible) | H2O, water [chloroplast] + Adenosine 5-triphosphate [chloroplast] + 3 H+, proton [chloroplast] + 0.032 prot_G01612 [chloroplast] + 0.0328775 prot_G01661 [chloroplast] + 0.00481268 prot_G01750 [chloroplast] + 0.0162728 prot_G01766 [chloroplast] + 0.0149979 prot_P56759 [chloroplast] + 0.00568091 prot_P56760 [chloroplast] => Adenosine 5-diphosphate [chloroplast] + Orthophosphate [chloroplast] + 4 H+, proton [thylakoidLumen] | several | 3.6.3.14 | ATTanz_1_CG10210 and ATTanz_1_CG10310 and ATTanz_1_CG10870 and ATTanz_1_CG10960 and AtCg00130 and AtCg00140 | -
ATPase | Adenosine 5-diphosphate [chloroplast] + Orthophosphate [chloroplast] + 4 H+, proton [thylakoidLumen] + 0.00481268 prot_G01660 [chloroplast] + 0.0328775 prot_G01661 [chloroplast] + 0.0162728 prot_G01766 [chloroplast] + 0.032 prot_G01770 [chloroplast] + 0.0149979 prot_P56759 [chloroplast] + 0.00568091 prot_P56760 [chloroplast] => H2O, water [chloroplast] + Adenosine 5-triphosphate [chloroplast] + 3 H+, proton [chloroplast] | several | 3.6.3.14 | ATTanz_1_CG10210 and ATTanz_1_CG10310 and ATTanz_1_CG10860 and ATTanz_1_CG10970 and AtCg00130 and AtCg00140 | -
ATPase (reversible) | H2O, water [chloroplast] + Adenosine 5-triphosphate [chloroplast] + 3 H+, proton [chloroplast] + 0.00481268 prot_G01660 [chloroplast] + 0.0328775 prot_G01661 [chloroplast] + 0.0162728 prot_G01766 [chloroplast] + 0.032 prot_G01770 [chloroplast] + 0.0149979 prot_P56759 [chloroplast] + 0.00568091 prot_P56760 [chloroplast] => Adenosine 5-diphosphate [chloroplast] + Orthophosphate [chloroplast] + 4 H+, proton [thylakoidLumen] | several | 3.6.3.14 | ATTanz_1_CG10210 and ATTanz_1_CG10310 and ATTanz_1_CG10860 and ATTanz_1_CG10970 and AtCg00130 and AtCg00140 | -
ATPase | Adenosine 5-diphosphate [chloroplast] + Orthophosphate [chloroplast] + 4 H+, proton [thylakoidLumen] + 0.032 prot_G01612 [chloroplast] + 0.0328775 prot_G01681 [chloroplast] + 0.00481268 prot_G01750 [chloroplast] + 0.0162728 prot_G01781 [chloroplast] + 0.0149979 prot_P56759 [chloroplast] + 0.00568091 prot_P56760 [chloroplast] => H2O, water [chloroplast] + Adenosine 5-triphosphate [chloroplast] + 3 H+, proton [chloroplast] | several | 3.6.3.14 | ATTanz_1_CG10200 and ATTanz_1_CG10320 and ATTanz_1_CG10870 and ATTanz_1_CG10960 and AtCg00130 and AtCg00140 | -
ATPase (reversible) | H2O, water [chloroplast] + Adenosine 5-triphosphate [chloroplast] + 3 H+, proton [chloroplast] + 0.032 prot_G01612 [chloroplast] + 0.0328775 prot_G01681 [chloroplast] + 0.00481268 prot_G01750 [chloroplast] + 0.0162728 prot_G01781 [chloroplast] + 0.0149979 prot_P56759 [chloroplast] + 0.00568091 prot_P56760 [chloroplast] => Adenosine 5-diphosphate [chloroplast] + Orthophosphate [chloroplast] + 4 H+, proton [thylakoidLumen] | several | 3.6.3.14 | ATTanz_1_CG10200 and ATTanz_1_CG10320 and ATTanz_1_CG10870 and ATTanz_1_CG10960 and AtCg00130 and AtCg00140 | -
ATPase | Adenosine 5-diphosphate [chloroplast] + Orthophosphate [chloroplast] + 4 H+, proton [thylakoidLumen] + 0.00481268 prot_G01660 [chloroplast] + 0.0328775 prot_G01681 [chloroplast] + 0.032 prot_G01770 [chloroplast] + 0.0162728 prot_G01781 [chloroplast] + 0.0149979 prot_P56759 [chloroplast] + 0.00568091 prot_P56760 [chloroplast] => H2O, water [chloroplast] + Adenosine 5-triphosphate [chloroplast] + 3 H+, proton [chloroplast] | several | 3.6.3.14 | ATTanz_1_CG10200 and ATTanz_1_CG10320 and ATTanz_1_CG10860 and ATTanz_1_CG10970 and AtCg00130 and AtCg00140 | -
ATPase (reversible) | H2O, water [chloroplast] + Adenosine 5-triphosphate [chloroplast] + 3 H+, proton [chloroplast] + 0.00481268 prot_G01660 [chloroplast] + 0.0328775 prot_G01681 [chloroplast] + 0.032 prot_G01770 [chloroplast] + 0.0162728 prot_G01781 [chloroplast] + 0.0149979 prot_P56759 [chloroplast] + 0.00568091 prot_P56760 [chloroplast] => Adenosine 5-diphosphate [chloroplast] + Orthophosphate [chloroplast] + 4 H+, proton [thylakoidLumen] | several | 3.6.3.14 | ATTanz_1_CG10200 and ATTanz_1_CG10320 and ATTanz_1_CG10860 and ATTanz_1_CG10970 and AtCg00130 and AtCg00140 | -
ATPase | Adenosine 5-diphosphate [chloroplast] + Orthophosphate [chloroplast] + 4 H+, proton [thylakoidLumen] + 0.0328775 prot_G01681 [chloroplast] + 0.00481268 prot_G01750 [chloroplast] + 0.0162728 prot_G01766 [chloroplast] + 0.032 prot_G01770 [chloroplast] + 0.0149979 prot_P56759 [chloroplast] + 0.00568091 prot_P56760 [chloroplast] => H2O, water [chloroplast] + Adenosine 5-triphosphate [chloroplast] + 3 H+, proton [chloroplast] | several | 3.6.3.14 | ATTanz_1_CG10200 and ATTanz_1_CG10210 and ATTanz_1_CG10960 and ATTanz_1_CG10970 and AtCg00130 and AtCg00140 | -
ATPase (reversible) | H2O, water [chloroplast] + Adenosine 5-triphosphate [chloroplast] + 3 H+, proton [chloroplast] + 0.0328775 prot_G01681 [chloroplast] + 0.00481268 prot_G01750 [chloroplast] + 0.0162728 prot_G01766 [chloroplast] + 0.032 prot_G01770 [chloroplast] + 0.0149979 prot_P56759 [chloroplast] + 0.00568091 prot_P56760 [chloroplast] => Adenosine 5-diphosphate [chloroplast] + Orthophosphate [chloroplast] + 4 H+, proton [thylakoidLumen] | several | 3.6.3.14 | ATTanz_1_CG10200 and ATTanz_1_CG10210 and ATTanz_1_CG10960 and ATTanz_1_CG10970 and AtCg00130 and AtCg00140 | -
ATPase | Adenosine 5-diphosphate [chloroplast] + Orthophosphate [chloroplast] + 4 H+, proton [thylakoidLumen] + 0.032 prot_G01612 [chloroplast] + 0.0328775 prot_G01633 [chloroplast] + 0.0162728 prot_G01651 [chloroplast] + 0.00481268 prot_G01750 [chloroplast] + 0.0149979 prot_P56759 [chloroplast] + 0.00568091 prot_P56760 [chloroplast] => H2O, water [chloroplast] + Adenosine 5-triphosphate [chloroplast] + 3 H+, proton [chloroplast] | several | 3.6.3.14 | ATTanz_1_CG10060 and ATTanz_1_CG10450 and ATTanz_1_CG10870 and ATTanz_1_CG10960 and AtCg00130 and AtCg00140 | -
ATPase (reversible) | H2O, water [chloroplast] + Adenosine 5-triphosphate [chloroplast] + 3 H+, proton [chloroplast] + 0.032 prot_G01612 [chloroplast] + 0.0328775 prot_G01633 [chloroplast] + 0.0162728 prot_G01651 [chloroplast] + 0.00481268 prot_G01750 [chloroplast] + 0.0149979 prot_P56759 [chloroplast] + 0.00568091 prot_P56760 [chloroplast] => Adenosine 5-diphosphate [chloroplast] + Orthophosphate [chloroplast] + 4 H+, proton [thylakoidLumen] | several | 3.6.3.14 | ATTanz_1_CG10060 and ATTanz_1_CG10450 and ATTanz_1_CG10870 and ATTanz_1_CG10960 and AtCg00130 and AtCg00140 | -

Subsystem: Lightreactions